Path2Models BMID000000140209: Pentose phosphate pathway
Organism: Frankia sp. (strain EuI1c)
26 reactions and 51 genes.
The model assigns no subsystems; reactions are grouped by the KEGG pathway of their KEGG reaction, so a group may be only a fragment of its pathway. Arrows are two-way because the pipeline did not curate directions.

1. D-fructose-1,6-bisphosphate D-glyceraldehyde-3-phosphate-lyase (glycerone-phosphate-forming) (MNXR2184_i), EC 4.1.2.13
   D-fructofuranose 1,6-bisphosphate(4-) <=> D-glyceraldehyde 3-phosphate + glycerone phosphate  (intracellular)
   Genes: FraEuI1c_0204 or FraEuI1c_5586 or MetaCyc_GHN6_207_MONOMER

2. 2-deoxy-D-ribose-5-phosphate acetaldehyde-lyase (D-glyceraldehyde-3-phosphate-forming) (MNXR1794_i), EC 4.1.2.4
   D-glyceraldehyde 3-phosphate + acetaldehyde <=> 2-deoxy-D-ribofuranose 5-phosphate(2-)  (intracellular)
   Genes: FraEuI1c_6134 or MetaCyc_GHN6_6176_MONOMER

3. R02750 (MNXR34453_i), EC 2.7.1.15
   H(+) + 2-deoxy-D-ribofuranose 5-phosphate(2-) + ADP <=> ATP + Deoxyribose  (intracellular)
   Genes: FraEuI1c_5209

4. 2-deoxy-D-ribose 1-phosphate 1,5-phosphomutase (MNXR4396_i), EC 5.4.2.7
   2-deoxy-alpha-D-ribose 1-phosphate(2-) <=> 2-deoxy-D-ribofuranose 5-phosphate(2-)  (intracellular)

5. Sedoheptulose-7-phosphate:D-glyceraldehyde-3-phosphate glycolaldehyde transferase (MNXR56324_i), EC 2.2.1.1
   sedoheptulose 7-phosphate(2-) + D-glyceraldehyde 3-phosphate <=> D-xylulose 5-phosphate(2-) + D-ribose 5-phosphate  (intracellular)
   Genes: FraEuI1c_2218 or FraEuI1c_6477 or MetaCyc_GHN6_6526_MONOMER

6. ATP:D-ribose-5-phosphate diphosphotransferase (MNXR55861_i), EC 2.7.6.1
   H(+) + AMP + 5-phosphoribosyl diphosphate <=> ATP + D-ribose 5-phosphate  (intracellular)
   Genes: FraEuI1c_0618 or FraEuI1c_3061 or MetaCyc_GHN6_627_MONOMER or MetaCyc_GHN6_3093_MONOMER

7. ATP:D-ribose 5-phosphotransferase (MNXR57089_i), EC 2.7.1.15
   H(+) + ADP + D-ribose 5-phosphate <=> ATP + beta-D-ribose  (intracellular)
   Genes: FraEuI1c_5209

8. D-ribose-5-phosphate aldose-ketose-isomerase (MNXR55894_i), EC 5.3.1.20, 5.3.1.6
   D-ribulose 5-phosphate(2-) <=> D-ribose 5-phosphate  (intracellular)
   Genes: FraEuI1c_5123 or FraEuI1c_5803 or MetaCyc_GHN6_5160_MONOMER

9. D-Ribose 1,5-phosphomutase (MNXR55844_i), EC 5.4.2.2, 5.4.2.7
   alpha-D-ribose 1-phosphate(2-) <=> D-ribose 5-phosphate  (intracellular)
   Genes: FraEuI1c_1982

10. D-Ribulose-5-phosphate 3-epimerase (MNXR4653_i), EC 5.1.3.1
   D-xylulose 5-phosphate(2-) <=> D-ribulose 5-phosphate(2-)  (intracellular)
   Genes: FraEuI1c_1694 or MetaCyc_GHN6_1715_MONOMER

11. 6-phospho-D-gluconate:NADP+ 2-oxidoreductase (decarboxylating) (MNXR2793_i), EC 1.1.1.-, 1.1.1.44
   CO(2) + D-ribulose 5-phosphate(2-) + NADPH <=> 6-phosphonatooxy-D-gluconate + NADP(+)  (intracellular)
   Genes: FraEuI1c_1222 or MetaCyc_GHN6_1241_MONOMER or MetaCyc_GHN6_1477_MONOMER or MetaCyc_GHN6_2191_MONOMER or MetaCyc_GHN6_5439_MONOMER or MetaCyc_GHN6_5481_MONOMER or MetaCyc_GHN6_5612_MONOMER or MetaCyc_GHN6_6142_MONOMER

12. 6-Phospho-D-glucono-1,5-lactone lactonohydrolase (MNXR4190_i), EC 3.1.1.31
   H2O + 6-O-phosphono-D-glucono-1,5-lactone <=> H(+) + 6-phosphonatooxy-D-gluconate  (intracellular)
   Genes: FraEuI1c_4867 or MetaCyc_GHN6_4903_MONOMER

13. ATP:D-Gluconate 6-phosphotransferase (MNXR2794_i), EC 2.7.1.12
   H(+) + 6-phosphonatooxy-D-gluconate + ADP <=> ATP + D-gluconate  (intracellular)
   Genes: FraEuI1c_5577 or MetaCyc_GHN6_5616_MONOMER

14. D-Glucono-1,5-lactone lactonohydrolase (MNXR5689_i), EC 3.1.1.17
   H2O + D-glucono-1,5-lactone <=> H(+) + D-gluconate  (intracellular)
   Genes: FraEuI1c_1591

15. D-glucose-6-phosphate:NADP+ 1-oxidoreductase (MNXR2456_i), EC 1.1.1.49
   H(+) + 6-O-phosphono-D-glucono-1,5-lactone + NADPH <=> NADP(+) + beta-D-glucose 6-phosphate(2-)  (intracellular)
   Genes: FraEuI1c_4865 or MetaCyc_GHN6_4902_MONOMER or MetaCyc_GHN6_4901_MONOMER

16. alpha-D-Glucose 6-phosphate ketol-isomerase (MNXR6501_i), EC 5.1.3.15, 5.3.1.9
   alpha-D-glucose 6-phosphate(2-) <=> beta-D-glucose 6-phosphate(2-)  (intracellular)
   Genes: FraEuI1c_7134

17. D-Fructose 6-phosphate:D-glyceraldehyde-3-phosphate glycolaldehyde transferase (MNXR35646_i), EC 2.2.1.1
   D-xylulose 5-phosphate(2-) + D-erythrose 4-phosphate(2-) <=> D-glyceraldehyde 3-phosphate + beta-D-fructofuranose 6-phosphate(2-)  (intracellular)
   Genes: FraEuI1c_2218 or FraEuI1c_6477 or MetaCyc_GHN6_6526_MONOMER

18. sedoheptulose-7-phosphate:D-glyceraldehyde-3-phosphate glyceronetransferase (MNXR35645_i), EC 2.2.1.2
   D-erythrose 4-phosphate(2-) + beta-D-fructofuranose 6-phosphate(2-) <=> sedoheptulose 7-phosphate(2-) + D-glyceraldehyde 3-phosphate  (intracellular)
   Genes: FraEuI1c_4864 or FraEuI1c_6476 or MetaCyc_GHN6_4900_MONOMER or MetaCyc_GHN6_6525_MONOMER

19. D-Xylulose 5-phosphate D-glyceraldehyde-3-phosphate-lyase (adding phosphate; acetyl-phosphate-forming) (MNXR5894_i), EC 4.1.2.22, 4.1.2.9
   H2O + acetyl phosphate(2-) + D-glyceraldehyde 3-phosphate <=> D-xylulose 5-phosphate(2-) + phosphate  (intracellular)
   Genes: FraEuI1c_1118 or MetaCyc_GHN6_1137_MONOMER

20. ATP:D-fructose-6-phosphate 1-phosphotransferase (MNXR39694_i), EC 2.7.1.11
   H(+) + D-fructofuranose 1,6-bisphosphate(4-) + ADP <=> ATP + beta-D-fructofuranose 6-phosphate(2-)  (intracellular)
   Genes: FraEuI1c_1820 or FraEuI1c_4705 or FraEuI1c_0696 or MetaCyc_GHN6_1844_MONOMER or MetaCyc_GHN6_4738_MONOMER

21. D-Fructose-1,6-bisphosphate 1-phosphohydrolase (MNXR39683_i), EC 3.1.3.11
   H2O + D-fructofuranose 1,6-bisphosphate(4-) <=> beta-D-fructofuranose 6-phosphate(2-) + phosphate  (intracellular)
   Genes: FraEuI1c_0696 or FraEuI1c_1820 or FraEuI1c_4705 or MetaCyc_GHN6_707_MONOMER

22. alpha-D-Glucose 6-phosphate ketol-isomerase (MNXR35757_i), EC 5.3.1.9
   beta-D-fructofuranose 6-phosphate(2-) <=> alpha-D-glucose 6-phosphate(2-)  (intracellular)
   Genes: FraEuI1c_7134 or MetaCyc_GHN6_7190_MONOMER

23. ADP:D-fructose-6-phosphate 1-phosphotransferase (MNXR39702_i), EC 2.7.1.146
   H(+) + AMP + D-fructofuranose 1,6-bisphosphate(4-) <=> ADP + beta-D-fructofuranose 6-phosphate(2-)  (intracellular)
   Genes: FraEuI1c_0696 or FraEuI1c_1820 or FraEuI1c_4705

24. ATP:ribose-1,5-bisphosphate phosphotransferase (MNXR55872_i), EC 2.7.4.23
   5-phosphoribosyl diphosphate + ADP <=> ATP + alpha-D-ribose 1,5-bisphosphate  (intracellular)
   Genes: FraEuI1c_3563

25. ATP:(R)-glycerate 2-phosphotransferase (MNXR2757_i), EC 2.7.1.165, 2.7.1.31
   H(+) + 2-phospho-D-glycerate + ADP <=> D-glycerate + ATP  (intracellular)
   Genes: MetaCyc_GHN6_1638_MONOMER

26. ATP:2-dehydro-3-deoxy-D-gluconate 6-phosphotransferase (MNXR1485_i), EC 2.7.1.45
   H(+) + 2-dehydro-3-deoxy-6-phosphonato-D-gluconate(3-) + ADP <=> ATP + 2-dehydro-3-deoxy-D-gluconate  (intracellular)